One subsystem of Generated by homology with MetaCyc database (JunGeng/Microbiota-D3), a genome-scale metabolic model of Blautia hansenii DSM 20583: 4 reactions and 5 genes.

1. 2-iminobutanoate deaminase, EC 3.5.99.10
   2-iminobutanoate + H+ + H2O -> 2-oxobutanoate + ammonium  (system)
   Genes: CGC63_RS11980
   Rhea 39976

2. (S)-2-aceto-2-hydroxybutanoate synthase;acetohydroxybutanoate synthase;pyruvate:2-oxobutanoate acetaldehydetransferase (decarboxylating), EC 2.2.1.6
   2-oxobutanoate + H+ + pyruvate -> (S)-2-aceto-2-hydroxybutanoate + CO2  (system)
   Genes: ilvB or ilvN
   Rhea 27655; KEGG R08648

3. (R)-2,3-dihydroxy-3-methylpentanoate isomeroreductase;(R)-2,3-dihydroxy-3-methylpentanoate:NADP+ oxidoreductase (isomerizing), EC 1.1.1.86
   (S)-2-aceto-2-hydroxybutanoate + NADPH + H+ -> (R)-2,3-dihydroxy-3-methylpentanoate + NADP+  (system)
   Genes: ilvC
   Rhea 13493

4. 2,3-dihydroxy-3-methylvalerate hydro-lyase;(R)-2,3-dihydroxy-3-methylpentanoate dehydratase;dihydroxy-acid dehydratase, EC 4.2.1.9
   (R)-2,3-dihydroxy-3-methylpentanoate -> (S)-3-methyl-2-oxopentanoate + H2O  (system)
   Genes: ilvD
   Rhea 27695; KEGG R05070

Genes: CGC63_RS11980, ilvD, ilvB, ilvN, ilvC

Subsystem: L-isoleucine biosynthesis I (from threonine)